A KEGG organism pathway
Organism: Bifidobacterium longum subsp. longum F8 (Prokaryotes > Bacteria > Actinomycetota > Bifidobacterium)
Derived from the reference map by orthology, which does not show that the pathway is active here.

## Reaction sequence 1
1. D-Galactose <=> alpha-D-Galactose (R10619, EC 5.1.3.3). Catalysed by aldose 1-epimerase: BIL_07250, BIL_07260.
2. alpha-D-Galactose => alpha-D-Galactose 1-phosphate. ATP + alpha-D-Galactose <=> ADP + alpha-D-Galactose 1-phosphate (R01092, EC 2.7.1.6). Catalysed by galactokinase: BIL_14480.
3. alpha-D-Galactose 1-phosphate + UDP-glucose <=> UDP-alpha-D-galactose + D-Glucose 1-phosphate. UDP-glucose + alpha-D-Galactose 1-phosphate <=> D-Glucose 1-phosphate + UDP-alpha-D-galactose (R00955, EC 2.7.7.12). Catalysed by UDPglucose--hexose-1-phosphate uridylyltransferase: BIL_03750, BIL_14490.
4. UDP-alpha-D-galactose <=> UDP-glucose. UDP-glucose <=> UDP-alpha-D-galactose (R00291, EC 5.1.3.2). Catalysed by UDP-glucose 4-epimerase: BIL_03190, BIL_03740.

## Further reactions
  UDP-alpha-D-galactose <=> UDP-alpha-D-galactofuranose (R00505, EC 5.4.99.9). Catalysed by UDP-galactopyranose mutase: BIL_05650.
  D-Galactose <=> D-Tagatose (R13545, EC 5.3.1.4). Catalysed by L-arabinose isomerase: BIL_15280.
  Lactose => alpha-D-Glucose + D-Galactose. Lactose + H2O <=> alpha-D-Glucose + D-Galactose (R01678, EC 3.2.1.23). Catalysed by beta-galactosidase: BIL_12070.
  alpha-D-Glucose <=> alpha-D-Glucose 6-phosphate. ATP + alpha-D-Glucose <=> ADP + alpha-D-Glucose 6-phosphate (R01786, EC 2.7.1.2). Catalysed by glucokinase: BIL_02990, BIL_07060.
  Galactan => D-Galactose. Galactan + H2O <=> D-Galactose + Galactan (R01105, EC 3.2.1.23). Catalysed by beta-galactosidase: BIL_12070; beta-galactosidase: BIL_14030, BIL_15140.
  alpha-D-Galactosyl-(1->3)-1D-myo-inositol <=> D-Galactose + myo-Inositol. alpha-D-Galactosyl-(1->3)-1D-myo-inositol + H2O <=> myo-Inositol + D-Galactose (R01194, EC 3.2.1.22). Catalysed by alpha-galactosidase: BIL_20090.
  Raffinose => Sucrose. Raffinose + H2O <=> D-Galactose + Sucrose (R01103, EC 3.2.1.22). Catalysed by alpha-galactosidase: BIL_20090.
  Sucrose => D-Glucose + D-Fructose. Sucrose + H2O <=> D-Fructose + D-Glucose (R00801, EC 3.2.1.10, 3.2.1.20, 3.2.1.26). Catalysed by oligo-1,6-glucosidase: BIL_19670, BIL_20220; alpha-glucosidase: BIL_18340, BIL_20200; beta-fructofuranosidase: BIL_00500.
  Raffinose => Melibiose. Raffinose + H2O <=> Melibiose + D-Fructose (R02410, EC 3.2.1.26). Catalysed by beta-fructofuranosidase: BIL_00500.
  Melibiose => D-Galactose + D-Glucose. Melibiose + H2O <=> D-Galactose + D-Glucose (R01101, EC 3.2.1.22). Catalysed by alpha-galactosidase: BIL_20090.
  Stachyose => D-Galactose + Raffinose. Stachyose + H2O <=> Raffinose + D-Galactose (R03634, EC 3.2.1.22). Catalysed by alpha-galactosidase: BIL_20090.
  Stachyose => D-Gal alpha 1->6D-Gal alpha 1->6D-Glucose. Stachyose + H2O <=> D-Gal alpha 1->6D-Gal alpha 1->6D-Glucose + D-Fructose (R03635, EC 3.2.1.26). Catalysed by beta-fructofuranosidase: BIL_00500.
  D-Gal alpha 1->6D-Gal alpha 1->6D-Glucose => Melibiose + D-Galactose. D-Gal alpha 1->6D-Gal alpha 1->6D-Glucose + H2O <=> D-Galactose + Melibiose (R05549, EC 3.2.1.22). Catalysed by alpha-galactosidase: BIL_20090.
  D-Glucose 1-phosphate <=> alpha-D-Glucose 6-phosphate (R00959, EC 5.4.2.2). Catalysed by phosphoglucomutase: BIL_03870.
  3-beta-D-Galactosyl-sn-glycerol <=> Glycerol + D-Galactose. 3-beta-D-Galactosyl-sn-glycerol + H2O <=> D-Galactose + Glycerol (R01104, EC 3.2.1.22). Catalysed by alpha-galactosidase: BIL_20090.
  Epimelibiose <=> D-Mannose + D-Galactose. Epimelibiose + H2O <=> D-Mannose + D-Galactose (R01329, EC 3.2.1.22). Catalysed by alpha-galactosidase: BIL_20090.
  Melibiitol <=> D-Sorbitol + D-Galactose. Melibiitol + H2O <=> D-Sorbitol + D-Galactose (R02926, EC 3.2.1.22). Catalysed by alpha-galactosidase: BIL_20090.

Name of this pathway: Galactose metabolism - Bifidobacterium longum subsp. longum F8
KEGG pathway blg00052
Class: Metabolism > Carbohydrate metabolism

## Modules complete in this genome
  Galactose degradation, Leloir pathway, galactose => alpha-D-glucose-1P (M00632)
  UDP-Gal biosynthesis, Gal => UDP-Gal (M00554)
  UDP-Galf biosynthesis, UDP-Glc => UDP-Galf (M01004)
